One subsystem of output_orthofinder_from_HS (PaulineGHG/aucomana), a genome-scale metabolic model of an organism or community that the file does not name: 3 reactions and 5 genes.

- 5-dehydro-4-deoxy-D-glucarate ⇌ pyruvate + tartronate semialdehyde in the cytosol. 2-dehydro-3-deoxyglucarate aldolase, encoded by EC042_3416.
- tartronate semialdehyde + NAD(P)H + H+ → D-glycerate + NAD(P)+ in the cytosol. 2-hydroxy-3-oxopropionate reductase, encoded by (EC042_0553) or (EC042_3415).
- D-glycerate + ATP → H+ + 2-phospho-D-glycerate + ADP in the cytosol. glycerate kinase, encoded by (EC042_0557) or (EC042_3414).

Genes: EC042_0557, EC042_3414, EC042_3416, EC042_0553, EC042_3415

Subsystem: D-galactarate degradation I